Reactions with no subsystem in Paraglaciecola psychrophila 170 (part 1 of 2)
Subsystem of KBase model GCF_000347635.1, a genome-scale metabolic model of Paraglaciecola psychrophila 170. It holds 208 reactions and 210 genes.

- ATP + CoA + fa6 => PPi + AMP + fa6coa in the cytosol. FACOAL160(ISO) (EC 6.2.1.3), encoded by C427_RS18730 and C427_RS22725 and C427_RS08735 and C427_RS11350 and C427_RS01235 and C427_RS19095 and C427_RS07495 and C427_RS02730 and C427_RS23970 and C427_RS13100 and C427_RS23965 and C427_RS15480 and C427_RS11155.
- fa6coa + 1-isohexadecanoyl-sn-glycerol 3-phosphate => CoA + H+ + 1,2-diisohexadecanoyl-sn-glycerol 3-phosphate in the cytosol. isohexadecanoyl-1-acylglycerol-3-phosphate O-acyltransferase (EC 2.3.1.51), encoded by C427_RS05470.
- ATP + 1,2-Diisohexadecanoyl-sn-glycerol <=> ADP + 1,2-diisohexadecanoyl-sn-glycerol 3-phosphate in the cytosol. isohexadecanoyl-Diacylglycerol kinase (EC 2.7.1.107), encoded by C427_RS07170 and C427_RS11960.
- Glycerol-3-phosphate + fa6coa => CoA + 1-isohexadecanoyl-sn-glycerol 3-phosphate in the cytosol. isohexadecanoyl-glycerol-3-phosphate O-acyltransferase (EC 2.3.1.15), encoded by C427_RS22840 or C427_RS11570.
- CoA + 2 H+ + 14-methyl-pentadecanoyl-ACP <=> fa6coa + ACP in the cytosol. 14-methyl-pentadecanoyl-ACP:[acyl-carrier-protein] transferase (EC 2.3.1.0), encoded by C427_RS11580.
- CoA + Myristoyl-ACP <=> Myristoyl-CoA + ACP in the cytosol. [Acyl-carrier-protein] acetyltransferase, encoded by C427_RS11580.
- Glycerol-3-phosphate + Myristoyl-CoA => CoA + 1-tetradecanoyl-sn-glycerol 3-phosphate in the cytosol. myristoyl-glycerol-3-phosphate O-acyltransferase (EC 2.3.1.15), encoded by C427_RS22840 or C427_RS11570.
- H+ + Myristoyl-CoA + 1-tetradecanoyl-sn-glycerol 3-phosphate => CoA + 1,2-ditetradecanoyl-sn-glycerol 3-phosphate in the cytosol. myristoyl-1-acylglycerol-3-phosphate O-acyltransferase (EC 2.3.1.51), encoded by C427_RS05470.
- CoA + H+ + Octodecanoyl-ACP <=> strcoa + ACP in the cytosol. stearyl-ACP:[acyl-carrier-protein] transferase (EC 2.3.1.3), encoded by C427_RS11580.
- H+ + strcoa + 1-octadecanoyl-sn-glycerol 3-phosphate => CoA + 1,2-dioctadecanoyl-sn-glycerol 3-phosphate in the cytosol. stearoyl-1-acylglycerol-3-phosphate O-acyltransferase (EC 2.3.1.51), encoded by C427_RS05470.
- CoA + 2 H+ + 13-methyl-tetra-decanoyl-ACP <=> fa3coa + ACP in the cytosol. 13-methyl-tetra-decanoyl-ACP:[acyl-carrier-protein] transferase (EC 2.3.1.0), encoded by C427_RS11580.
- Glycerol-3-phosphate + fa3coa => CoA + 1-isopentadecanoyl-sn-glycerol 3-phosphate in the cytosol. isopentadecanoyl-glycerol-3-phosphate O-acyltransferase (EC 2.3.1.15), encoded by C427_RS22840 or C427_RS11570.
- fa3coa + 1-isopentadecanoyl-sn-glycerol 3-phosphate => CoA + H+ + 1,2-diisopentadecanoyl-sn-glycerol 3-phosphate in the cytosol. isopentadecanoyl-1-acylglycerol-3-phosphate O-acyltransferase (EC 2.3.1.51), encoded by C427_RS05470.
- ATP + 1,2-Diisopentadecanoyl-sn-glycerol <=> ADP + 1,2-diisopentadecanoyl-sn-glycerol 3-phosphate in the cytosol. isopentadecanoyl-Diacylglycerol kinase (EC 2.7.1.107), encoded by C427_RS07170 and C427_RS11960.
- 2-Methylbutyryl-CoA + ACP <=> CoA + H+ + 2-methylbutyryl-ACP in the cytosol. 2-methylbutanoyl-CoA:[acyl-carrier-protein] transferase (EC 2.3.1.0), encoded by C427_RS11580.
- Malonyl-acyl-carrierprotein- + 2-methylbutyryl-ACP => CO2 + ACP + 4-methyl-3-oxo-hexanoyl-ACP in the cytosol. 4-methyl-3-oxo-hexanoyl-ACP:malonyl-[acyl-carrier-protein] C-acyltransferase (decarboxylating) (EC 2.3.1.0), encoded by C427_RS11595 and C427_RS11575 and C427_RS18520 and C427_RS06250.
- Isobutyryl-CoA + ACP <=> CoA + H+ + isobutyryl-ACP in the cytosol. 2-methylpropionyl-CoA:[acyl-carrier-protein] transferase (EC 2.3.1.0), encoded by C427_RS11580.
- Malonyl-acyl-carrierprotein- + isobutyryl-ACP => CO2 + ACP + 4-methyl-3-oxo-pentanoyl-ACP in the cytosol. 2-methylpropionyl-ACP:malonyl-[acyl-carrier-protein] C-acyltransferase (decarboxylating) (EC 2.3.1.0), encoded by C427_RS11595 and C427_RS11575 and C427_RS18520 and C427_RS06250.
- CoA + 2 H+ + 14-methyl-hexa-decanoyl-ACP <=> fa12coa + ACP in the cytosol. 14-methyl-hexa-decanoyl-ACP:[acyl-carrier-protein] transferase (EC 2.3.1.0), encoded by C427_RS11580.
- fa12coa + 1-anteisoheptadecanoyl-sn-glycerol 3-phosphate => CoA + H+ + 1,2-dianteisoheptadecanoyl-sn-glycerol 3-phosphate in the cytosol. anteisoheptadecanoyl-1-acylglycerol-3-phosphate O-acyltransferase (EC 2.3.1.51), encoded by C427_RS05470.
- ATP + 1,2-Dianteisoheptadecanoyl-sn-glycerol <=> ADP + 1,2-dianteisoheptadecanoyl-sn-glycerol 3-phosphate in the cytosol. anteisoheptadecanoyl-Diacylglycerol kinase (EC 2.7.1.107), encoded by C427_RS07170 and C427_RS11960.
- CTP + 1,2-dianteisoheptadecanoyl-sn-glycerol 3-phosphate => PPi + H+ + CDP-1,2-dianteisoheptadecanoylglycerol in the cytosol. anteisoheptadecanoyl-phosphatidate cytidylyltransferase (EC 2.7.7.41), no gene assigned.
- L-Serine + CDP-1,2-dianteisoheptadecanoylglycerol => CMP + 2 H+ + Dianteisoheptadecanoylphosphatidylserine in the cytosol. anteisoheptadecanoyl-CDPdiacylglycerol-serine O-phosphatidyltransferase (EC 2.7.8.8), encoded by C427_RS16185.
- 2 H+ + Dianteisoheptadecanoylphosphatidylserine <=> CO2 + Dianteisoheptadecanoylphosphatidylethanolamine in the cytosol. anteisoheptadecanoyl-phosphatidylserine decarboxylase (EC 4.1.1.65), encoded by C427_RS18925 and C427_RS20330.
- 35.5403 H2O + 40.1102 ATP + 0.00309647 NAD + 0.00309647 NADP + 0.00309647 CoA + 0.00309647 FAD + 0.00309647 Pyridoxal phosphate + 0.00309647 S-Adenosyl-L-methionine + 0.219088 L-Glutamate + 0.00309647 Heme + 0.00309647 Mn2+ + 0.50987 Glycine + 0.00309647 Zn2+ + 0.427934 L-Alanine + 0.135407 GTP + 0.285438 L-Lysine + 0.200831 L-Aspartate + 0.00309647 GSH + 0.00309647 Sulfate + 0.246697 L-Arginine + 0.0841036 CTP + 0.219088 L-Glutamine + 0.179456 L-Serine + 0.00309647 TPP + 0.00309647 Cu2+ + 0.127801 L-Methionine + 0.0908319 UTP + 0.00309647 Ca2+ + 0.0472019 L-Tryptophan + 0.154519 L-Phenylalanine + 0.120677 L-Tyrosine + 0.0761465 L-Cysteine + 0.00309647 Tetrahydrofolate + 0.00309647 Cl- + 0.375389 L-Leucine + 0.0190985 dATP + 0.00309647 Putrescine + 0.0792636 L-Histidine + 0.184355 L-Proline + 0.200831 L-Asparagine + 0.00309647 Co2+ + 0.352233 L-Valine + 0.211073 L-Threonine + 0.00309647 Calomide + 0.00309647 10-Formyltetrahydrofolate + 0.00309647 K+ + 0.00309647 Riboflavin + 0.012946 dGTP + 0.00309647 Mg + 0.00309647 Spermidine + 0.241799 L-Isoleucine + 0.00309647 5-Methyltetrahydrofolate + 0.012946 dCTP + 0.0190985 TTP + 0.00309647 Siroheme + 0.0250106 Bactoprenyl diphosphate + 0.00309647 Fe2+ + 0.00309647 fe3 + 0.00309647 ACP + 0.00309647 2-Demethylmenaquinone 8 + 0.0250106 core oligosaccharide lipid A + 0.00309647 Menaquinone 8 + 0.010648 phosphatidylethanolamine dioctadecanoyl + 0.010648 Phosphatidylglycerol dioctadecanoyl + 0.00309647 Ubiquinone-8 + 0.0250106 Peptidoglycan polymer (n subunits) + 0.010648 Diisoheptadecanoylphosphatidylethanolamine + 0.010648 Dianteisoheptadecanoylphosphatidylethanolamine + 0.010648 Diisoheptadecanoylphosphatidylglycerol + 0.010648 Dianteisoheptadecanoylphosphatidylglycerol + 0.010648 Stearoylcardiolipin (B. subtilis) + 0.010648 Isoheptadecanoylcardiolipin (B. subtilis) + 0.010648 Anteisoheptadecanoylcardiolipin (B. subtilis) + Protein biosynthesis + DNA replication + RNA transcription => 40 ADP + 39.9969 Phosphate + 0.484607 PPi + 40 H+ + 0.00309647 Dimethylbenzimidazole + 0.00309647 Cobinamide + Biomass + 0.00309647 apo-ACP + 0.0250106 Peptidoglycan polymer (n-1 subunits) in the cytosol. GramNegativeBiomass auto biomass, no gene assigned.
- Undecaprenyl-diphospho-N-acetylmuramoyl--N-acetylglucosamine-L-ala-D-glu-meso-2-6-diaminopimeloyl-D-ala-D-ala + Peptidoglycan polymer (n-1 subunits) <=> Bactoprenyl diphosphate + Peptidoglycan polymer (n subunits) in the cytosol. Peptidoglycan subunit synthesis, encoded by C427_RS21245 and C427_RS01745.
- Glycerol-3-phosphate + CDP-1,2-dianteisoheptadecanoylglycerol => CMP + Dianteisoheptadecanoylphosphatidylglycerophosphate in the cytosol. anteisoheptadecanoyl-CDPdiacylglycerol:sn-glycerol-3-phosphate 3-phosphatidyltransferase (EC 2.7.8.5), no gene assigned.
- H2O + Dianteisoheptadecanoylphosphatidylglycerophosphate => Phosphate + H+ + Dianteisoheptadecanoylphosphatidylglycerol in the cytosol. anteisoheptadecanoyl-Phosphatidylglycerophosphate phosphohydrolase (EC 3.1.3.27), encoded by C427_RS16325.
- 2 Dianteisoheptadecanoylphosphatidylglycerol <=> Glycerol + Anteisoheptadecanoylcardiolipin (B. subtilis) in the cytosol. anteisoheptadecanoyl-cardiolipin synthase, encoded by C427_RS11885.
- 2 Phosphatidylglycerol dioctadecanoyl <=> Glycerol + Stearoylcardiolipin (B. subtilis) in the cytosol. stearoyl-cardiolipin synthase, encoded by C427_RS11885.
- 2 Diisoheptadecanoylphosphatidylglycerol <=> Glycerol + Isoheptadecanoylcardiolipin (B. subtilis) in the cytosol. isoheptadecanoyl-cardiolipin synthase, encoded by C427_RS11885.
- 2 Phosphatidylglycerol ditetradecanoyl <=> Glycerol + Myristoylcardiolipin (B. subtilis) in the cytosol. myristoyl-cardiolipin synthase, encoded by C427_RS11885.
- 2 Diisohexadecanoylphosphatidylglycerol <=> Glycerol + Isohexadecanoylcardiolipin (B. subtilis) in the cytosol. isohexadecanoyl-cardiolipin synthase, encoded by C427_RS11885.
- 2 Diisopentadecanoylphosphatidylglycerol <=> Glycerol + Isopentadecanoylcardiolipin (B. subtilis) in the cytosol. isopentadecanoyl-cardiolipin synthase, encoded by C427_RS11885.
- 2 Phosphatidylglycerol dihexadecanoyl <=> Glycerol + Palmitoylcardiolipin (B. subtilis) in the cytosol. palmitoyl-cardiolipin synthase, encoded by C427_RS11885.
- 2 Diisotetradecanoylphosphatidylglycerol <=> Glycerol + Isotetradecanoylcardiolipin (B. subtilis) in the cytosol. isotetradecanoyl-cardiolipin synthase, encoded by C427_RS11885.
- 2 Dianteisopentadecanoylphosphatidylglycerol <=> Glycerol + Anteisopentadecanoylcardiolipin (B. subtilis) in the cytosol. anteisopentadecanoyl-cardiolipin synthase, encoded by C427_RS11885.
- Glycerol-3-phosphate + fa12coa => CoA + 1-anteisoheptadecanoyl-sn-glycerol 3-phosphate in the cytosol. anteisoheptadecanoyl-glycerol-3-phosphate O-acyltransferase (EC 2.3.1.15), encoded by C427_RS22840 or C427_RS11570.
- CoA + 2 H+ + 12-methyl-tetra-decanoyl-ACP <=> fa4coa + ACP in the cytosol. 12-methyl-tetra-decanoyl-ACP:[acyl-carrier-protein] transferase (EC 2.3.1.0), encoded by C427_RS11580.
- Glycerol-3-phosphate + fa4coa => CoA + 1-anteisopentadecanoyl-sn-glycerol 3-phosphate in the cytosol. anteisopentadecanoyl-glycerol-3-phosphate O-acyltransferase (EC 2.3.1.15), encoded by C427_RS22840 or C427_RS11570.
- fa4coa + 1-anteisopentadecanoyl-sn-glycerol 3-phosphate => CoA + H+ + 1,2-dianteisopentadecanoyl-sn-glycerol 3-phosphate in the cytosol. anteisopentadecanoyl-1-acylglycerol-3-phosphate O-acyltransferase (EC 2.3.1.51), encoded by C427_RS05470.
- ATP + 1,2-Dianteisopentadecanoyl-sn-glycerol <=> ADP + 1,2-dianteisopentadecanoyl-sn-glycerol 3-phosphate in the cytosol. anteisopentadecanoyl-Diacylglycerol kinase (EC 2.7.1.107), encoded by C427_RS07170 and C427_RS11960.
- CoA + 2 H+ + 12-methyl-tridecanoyl-ACP <=> fa1coa + ACP in the cytosol. 12-methyl-tridecanoyl-ACP:[acyl-carrier-protein] transferase (EC 2.3.1.0), encoded by C427_RS11580.
- fa1coa + 1-isotetradecanoyl-sn-glycerol 3-phosphate => CoA + H+ + 1,2-diisotetradecanoyl-sn-glycerol 3-phosphate in the cytosol. isotetradecanoyl-1-acylglycerol-3-phosphate O-acyltransferase (EC 2.3.1.51), encoded by C427_RS05470.
- ATP + 1,2-Diisotetradecanoyl-sn-glycerol <=> ADP + 1,2-diisotetradecanoyl-sn-glycerol 3-phosphate in the cytosol. isotetradecanoyl-Diacylglycerol kinase (EC 2.7.1.107), encoded by C427_RS07170 and C427_RS11960.
- Glycerol-3-phosphate + fa1coa => CoA + 1-isotetradecanoyl-sn-glycerol 3-phosphate in the cytosol. isotetradecanoyl-glycerol-3-phosphate O-acyltransferase (EC 2.3.1.15), encoded by C427_RS22840 or C427_RS11570.
- CoA + 2 H+ + 15-methyl-hexa-decanoyl-ACP <=> fa11coa + ACP in the cytosol. 15-methyl-hexa-decanoyl-ACP:[acyl-carrier-protein] transferase (EC 2.3.1.0), encoded by C427_RS11580.
- Glycerol-3-phosphate + fa11coa => CoA + 1-isoheptadecanoyl-sn-glycerol 3-phosphate in the cytosol. isoheptadecanoyl-glycerol-3-phosphate O-acyltransferase (EC 2.3.1.15), encoded by C427_RS22840 or C427_RS11570.
- fa11coa + 1-isoheptadecanoyl-sn-glycerol 3-phosphate => CoA + H+ + 1,2-diisoheptadecanoyl-sn-glycerol 3-phosphate in the cytosol. isoheptadecanoyl-1-acylglycerol-3-phosphate O-acyltransferase (EC 2.3.1.51), encoded by C427_RS05470.
- ATP + 1,2-Diisoheptadecanoyl-sn-glycerol <=> ADP + 1,2-diisoheptadecanoyl-sn-glycerol 3-phosphate in the cytosol. isoheptadecanoyl-Diacylglycerol kinase (EC 2.7.1.107), encoded by C427_RS07170 and C427_RS11960.
- CTP + 1,2-diisoheptadecanoyl-sn-glycerol 3-phosphate => PPi + H+ + CDP-1,2-diisoheptadecanoylglycerol in the cytosol. isoheptadecanoyl-phosphatidate cytidylyltransferase (EC 2.7.7.41), no gene assigned.
- L-Serine + CDP-1,2-diisoheptadecanoylglycerol => CMP + 2 H+ + Diisoheptadecanoylphosphatidylserine in the cytosol. isoheptadecanoyl-CDPdiacylglycerol-serine O-phosphatidyltransferase (EC 2.7.8.8), encoded by C427_RS16185.
- 2 H+ + Diisoheptadecanoylphosphatidylserine <=> CO2 + Diisoheptadecanoylphosphatidylethanolamine in the cytosol. isoheptadecanoyl-phosphatidylserine decarboxylase (EC 4.1.1.65), encoded by C427_RS18925 and C427_RS20330.
- Glycerol-3-phosphate + CDP-1,2-diisoheptadecanoylglycerol => CMP + Diisoheptadecanoylphosphatidylglycerophosphate in the cytosol. isoheptadecanoyl-CDPdiacylglycerol:sn-glycerol-3-phosphate 3-phosphatidyltransferase (EC 2.7.8.5), no gene assigned.
- H2O + Diisoheptadecanoylphosphatidylglycerophosphate => Phosphate + H+ + Diisoheptadecanoylphosphatidylglycerol in the cytosol. isoheptadecanoyl-Phosphatidylglycerophosphate phosphohydrolase (EC 3.1.3.27), encoded by C427_RS16325.
- Isovaleryl-CoA + ACP <=> CoA + H+ + isovaleryl-ACP in the cytosol. 3-methylbutanoyl-CoA:[acyl-carrier-protein] transferase (EC 2.3.1.0), encoded by C427_RS11580.
- Malonyl-acyl-carrierprotein- + isovaleryl-ACP => CO2 + ACP + 5-methyl-3-oxo-hexanoyl-ACP in the cytosol. 3-methylbutanoyl-ACP:malonyl-[acyl-carrier-protein] C-acyltransferase (decarboxylating) (EC 2.3.1.0), encoded by C427_RS11595 and C427_RS11575 and C427_RS18520 and C427_RS06250.
- NADPH + H+ + 5-methyl-3-oxo-hexanoyl-ACP <=> NADP + 5-methyl-3-hydroxy-hexanoyl-ACP in the cytosol. 5-methyl-3-oxo-hexanoyl-ACP:NADP+ oxidoreductase (EC 1.1.1.0), encoded by C427_RS19565 and C427_RS11900 and C427_RS16700 and C427_RS02505 and C427_RS10990 and C427_RS18530 and C427_RS07500 and C427_RS15475 and C427_RS01575 and C427_RS10695 and C427_RS11585.
- 5-methyl-3-hydroxy-hexanoyl-ACP => H2O + 5-methyl-trans-hex-2-enoyl-ACP in the cytosol. 5-methyl-3-hydroxy-hexanoyl-ACP hydro-lyase (EC 4.2.1.0), no gene assigned.
- NADPH + H+ + 5-methyl-trans-hex-2-enoyl-ACP => NADP + 5-methyl-hexanoyl-ACP in the cytosol. 5-methyl-trans-hex-2-enoyl-ACP:NADP+ oxidoreductase (A-specific) (EC 1.3.1.0), no gene assigned.
- Malonyl-acyl-carrierprotein- + 5-methyl-hexanoyl-ACP => CO2 + ACP + 7-methyl-3-oxo-octanoyl-ACP in the cytosol. 5-methyl-hexanoyl-ACP:malonyl-[acyl-carrier-protein] C-acyltransferase (decarboxylating) (EC 2.3.1.0), encoded by C427_RS18520 and C427_RS11575 and C427_RS11595 and C427_RS06250.
- NADPH + H+ + 7-methyl-3-oxo-octanoyl-ACP <=> NADP + 7-methyl-3-hydroxy-octanoyl-ACP in the cytosol. 7-methyl-3-oxo-octanoyl-ACP:NADP+ oxidoreductase (EC 1.1.1.0), encoded by C427_RS19565 and C427_RS11900 and C427_RS16700 and C427_RS02505 and C427_RS10990 and C427_RS18530 and C427_RS07500 and C427_RS15475 and C427_RS01575 and C427_RS10695 and C427_RS11585.
- 7-methyl-3-hydroxy-octanoyl-ACP => H2O + 7-methyl-trans-oct-2-enoyl-ACP in the cytosol. 7-methyl-3-hydroxy-octanoyl-ACP hydro-lyase (EC 4.2.1.0), no gene assigned.
- NADPH + H+ + 7-methyl-trans-oct-2-enoyl-ACP => NADP + 7-methyl-octanoyl-ACP in the cytosol. 7-methyl-trans-oct-2-enoyl-ACP:NADP+ oxidoreductase (A-specific) (EC 1.3.1.0), no gene assigned.
- Malonyl-acyl-carrierprotein- + 7-methyl-octanoyl-ACP => CO2 + ACP + 9-methyl-3-oxo-decanoyl-ACP in the cytosol. 7-methyl-octanoyl-ACP:malonyl-[acyl-carrier-protein] C-acyltransferase (decarboxylating) (EC 2.3.1.0), encoded by C427_RS11595 and C427_RS11575 and C427_RS18520 and C427_RS06250.
- NADPH + H+ + 9-methyl-3-oxo-decanoyl-ACP <=> NADP + 9-methyl-3-hydroxy-decanoyl-ACP in the cytosol. 9-methyl-3-oxo-decanoyl-ACP:NADP+ oxidoreductase (EC 1.1.1.0), encoded by C427_RS19565 and C427_RS11900 and C427_RS16700 and C427_RS02505 and C427_RS10990 and C427_RS18530 and C427_RS07500 and C427_RS15475 and C427_RS01575 and C427_RS10695 and C427_RS11585.
- 9-methyl-3-hydroxy-decanoyl-ACP => H2O + 9-methyl-trans-dec-2-enoyl-ACP in the cytosol. 9-methyl-3-hydroxy-decanoyl-ACP hydro-lyase (EC 4.2.1.0), no gene assigned.
- NADPH + H+ + 9-methyl-trans-dec-2-enoyl-ACP => NADP + 9-methyl-decanoyl-ACP in the cytosol. 9-methyl-trans-dec-2-enoyl-ACP:NADP+ oxidoreductase (A-specific) (EC 1.3.1.0), no gene assigned.
- Malonyl-acyl-carrierprotein- + 9-methyl-decanoyl-ACP => CO2 + ACP + 11-methyl-3-oxo-dodecanoyl-ACP in the cytosol. 9-methyl-decanoyl-ACP:malonyl-[acyl-carrier-protein] C-acyltransferase (decarboxylating) (EC 2.3.1.0), encoded by C427_RS11595 and C427_RS11575 and C427_RS18520 and C427_RS06250.
- NADPH + H+ + 11-methyl-3-oxo-dodecanoyl-ACP <=> NADP + 11-methyl-3-hydroxy-dodecanoyl-ACP in the cytosol. 11-methyl-3-oxo-dodecanoyl-ACP:NADP+ oxidoreductase (EC 1.1.1.0), encoded by C427_RS19565 and C427_RS11900 and C427_RS16700 and C427_RS02505 and C427_RS10990 and C427_RS18530 and C427_RS07500 and C427_RS15475 and C427_RS01575 and C427_RS10695 and C427_RS11585.
- 11-methyl-3-hydroxy-dodecanoyl-ACP => H2O + 11-methyl-trans-dodec-2-enoyl-ACP in the cytosol. 11-methyl-3-hydroxy-dodecanoyl-ACP hydro-lyase (EC 4.2.1.0), no gene assigned.
- NADPH + H+ + 11-methyl-trans-dodec-2-enoyl-ACP => NADP + 11-methyl-dodecanoyl-ACP in the cytosol. 11-methyl-trans-dodec-2-enoyl-ACP:NADP+ oxidoreductase (A-specific) (EC 1.3.1.0), no gene assigned.
- Malonyl-acyl-carrierprotein- + 11-methyl-dodecanoyl-ACP => CO2 + ACP + 13-methyl-3-oxo-tetra-decanoyl-ACP in the cytosol. 11-methyl-dodecanoyl-ACP:malonyl-[acyl-carrier-protein] C-acyltransferase (decarboxylating) (EC 2.3.1.0), encoded by C427_RS18520 and C427_RS11575 and C427_RS11595 and C427_RS06250.
- NADPH + H+ + 13-methyl-3-oxo-tetra-decanoyl-ACP <=> NADP + 13-methyl-3-hydroxy-tetra-decanoyl-ACP in the cytosol. 13-methyl-3-oxo-tetra-decanoyl-ACP:NADP+ oxidoreductase (EC 1.1.1.0), encoded by C427_RS19565 and C427_RS11900 and C427_RS16700 and C427_RS02505 and C427_RS10990 and C427_RS18530 and C427_RS07500 and C427_RS15475 and C427_RS01575 and C427_RS10695 and C427_RS11585.
- 13-methyl-3-hydroxy-tetra-decanoyl-ACP => H2O + 13-methyl-trans-tetra-dec-2-enoyl-ACP in the cytosol. 13-methyl-3-hydroxy-tetra-decanoyl-ACP hydro-lyase (EC 4.2.1.0), no gene assigned.
- NADPH + H+ + 13-methyl-trans-tetra-dec-2-enoyl-ACP => NADP + 13-methyl-tetra-decanoyl-ACP in the cytosol. 13-methyl-trans-tetra-dec-2-enoyl-ACP:NADP+ oxidoreductase (A-specific) (EC 1.3.1.0), no gene assigned.
- Malonyl-acyl-carrierprotein- + 13-methyl-tetra-decanoyl-ACP => CO2 + ACP + 15-methyl-3-oxo-hexa-decanoyl-ACP in the cytosol. 13-methyl-tetra-decanoyl-ACP:malonyl-[acyl-carrier-protein] C-acyltransferase (decarboxylating) (EC 2.3.1.0), encoded by C427_RS18520 and C427_RS11575 and C427_RS11595 and C427_RS06250.
- NADPH + H+ + 15-methyl-3-oxo-hexa-decanoyl-ACP <=> NADP + 15-methyl-3-hydroxy-hexa-decanoyl-ACP in the cytosol. 15-methyl-3-oxo-hexa-decanoyl-ACP:NADP+ oxidoreductase (EC 1.1.1.0), encoded by C427_RS19565 and C427_RS11900 and C427_RS16700 and C427_RS02505 and C427_RS10990 and C427_RS18530 and C427_RS07500 and C427_RS15475 and C427_RS01575 and C427_RS10695 and C427_RS11585.
- 15-methyl-3-hydroxy-hexa-decanoyl-ACP => H2O + 15-methyl-trans-hexa-dec-2-enoyl-ACP in the cytosol. 15-methyl-3-hydroxy-hexa-decanoyl-ACP hydro-lyase (EC 4.2.1.0), no gene assigned.
- NADPH + H+ + 15-methyl-trans-hexa-dec-2-enoyl-ACP => NADP + 15-methyl-hexa-decanoyl-ACP in the cytosol. 15-methyl-trans-hexa-dec-2-enoyl-ACP:NADP+ oxidoreductase (A-specific) (EC 1.3.1.0), no gene assigned.
- NADPH + H+ + 4-methyl-3-oxo-pentanoyl-ACP <=> NADP + 4-methyl-3-hydroxy-pentanoyl-ACP in the cytosol. 4-methyl-3-oxo-pentanoyl-ACP:NADP+ oxidoreductase (EC 1.1.1.0), encoded by C427_RS19565 and C427_RS11900 and C427_RS16700 and C427_RS02505 and C427_RS10990 and C427_RS18530 and C427_RS07500 and C427_RS15475 and C427_RS01575 and C427_RS10695 and C427_RS11585.
- NADPH + H+ + 4-methyl-3-oxo-hexanoyl-ACP <=> NADP + 4-methyl-3-hydroxy-hexanoyl-ACP in the cytosol. 4-methyl-3-oxo-hexanoyl-ACP:NADP+ oxidoreductase (EC 1.1.1.0), encoded by C427_RS19565 and C427_RS11900 and C427_RS16700 and C427_RS02505 and C427_RS10990 and C427_RS18530 and C427_RS07500 and C427_RS15475 and C427_RS01575 and C427_RS10695 and C427_RS11585.
- 4-methyl-3-hydroxy-hexanoyl-ACP => H2O + 4-methyl-trans-hex-2-enoyl-ACP in the cytosol. 4-methyl-3-hydroxy-hexanoyl-ACP hydro-lyase (EC 4.2.1.0), no gene assigned.
- NADPH + H+ + 4-methyl-trans-hex-2-enoyl-ACP => NADP + 4-methyl-hexanoyl-ACP in the cytosol. 4-methyl-trans-hex-2-enoyl-ACP:NADP+ oxidoreductase (A-specific) (EC 1.3.1.0), no gene assigned.
- Malonyl-acyl-carrierprotein- + 4-methyl-hexanoyl-ACP => CO2 + ACP + 6-methyl-3-oxo-octanoyl-ACP in the cytosol. 4-methyl-hexanoyl-ACP:malonyl-[acyl-carrier-protein] C-acyltransferase (decarboxylating) (EC 2.3.1.0), encoded by C427_RS11595 and C427_RS11575 and C427_RS18520 and C427_RS06250.
- NADPH + H+ + 6-methyl-3-oxo-octanoyl-ACP <=> NADP + 6-methyl-3-hydroxy-octanoyl-ACP in the cytosol. 6-methyl-3-oxo-octanoyl-ACP:NADP+ oxidoreductase (EC 1.1.1.0), encoded by C427_RS19565 and C427_RS11900 and C427_RS16700 and C427_RS02505 and C427_RS10990 and C427_RS18530 and C427_RS07500 and C427_RS15475 and C427_RS01575 and C427_RS10695 and C427_RS11585.
- 6-methyl-3-hydroxy-octanoyl-ACP => H2O + 6-methyl-trans-oct-2-enoyl-ACP in the cytosol. 6-methyl-3-hydroxy-octanoyl-ACP hydro-lyase (EC 4.2.1.0), no gene assigned.
- NADPH + H+ + 6-methyl-trans-oct-2-enoyl-ACP => NADP + 6-methyl-octanoyl-ACP in the cytosol. 6-methyl-trans-oct-2-enoyl-ACP:NADP+ oxidoreductase (A-specific) (EC 1.3.1.0), no gene assigned.
- Malonyl-acyl-carrierprotein- + 6-methyl-octanoyl-ACP => CO2 + ACP + 8-methyl-3-oxo-decanoyl-ACP in the cytosol. 6-methyl-octanoyl-ACP:malonyl-[acyl-carrier-protein] C-acyltransferase (decarboxylating) (EC 2.3.1.0), encoded by C427_RS18520 and C427_RS11575 and C427_RS11595 and C427_RS06250.
- NADPH + H+ + 8-methyl-3-oxo-decanoyl-ACP <=> NADP + 8-methyl-3-hydroxy-decanoyl-ACP in the cytosol. 8-methyl-3-oxo-decanoyl-ACP:NADP+ oxidoreductase (EC 1.1.1.0), encoded by C427_RS19565 and C427_RS11900 and C427_RS16700 and C427_RS02505 and C427_RS10990 and C427_RS18530 and C427_RS07500 and C427_RS15475 and C427_RS01575 and C427_RS10695 and C427_RS11585.
- 8-methyl-3-hydroxy-decanoyl-ACP => H2O + 8-methyl-trans-dec-2-enoyl-ACP in the cytosol. 8-methyl-3-hydroxy-decanoyl-ACP hydro-lyase (EC 4.2.1.0), no gene assigned.
- NADPH + H+ + 8-methyl-trans-dec-2-enoyl-ACP => NADP + 8-methyl-decanoyl-ACP in the cytosol. 8-methyl-trans-dec-2-enoyl-ACP:NADP+ oxidoreductase (A-specific) (EC 1.3.1.0), no gene assigned.
- Malonyl-acyl-carrierprotein- + 8-methyl-decanoyl-ACP => CO2 + ACP + 10-methyl-3-oxo-dodecanoyl-ACP in the cytosol. 8-methyl-decanoyl-ACP:malonyl-[acyl-carrier-protein] C-acyltransferase (decarboxylating) (EC 2.3.1.0), encoded by C427_RS18520 and C427_RS11575 and C427_RS11595 and C427_RS06250.
- NADPH + H+ + 10-methyl-3-oxo-dodecanoyl-ACP <=> NADP + 10-methyl-3-hydroxy-dodecanoyl-ACP in the cytosol. 10-methyl-3-oxo-dodecanoyl-ACP:NADP+ oxidoreductase (EC 1.1.1.0), encoded by C427_RS19565 and C427_RS11900 and C427_RS16700 and C427_RS02505 and C427_RS10990 and C427_RS18530 and C427_RS07500 and C427_RS15475 and C427_RS01575 and C427_RS10695 and C427_RS11585.
- 10-methyl-3-hydroxy-dodecanoyl-ACP => H2O + 10-methyl-trans-dodec-2-enoyl-ACP in the cytosol. 10-methyl-3-hydroxy-dodecanoyl-ACP hydro-lyase (EC 4.2.1.0), no gene assigned.
- NADPH + H+ + 10-methyl-trans-dodec-2-enoyl-ACP => NADP + 10-methyl-dodecanoyl-ACP in the cytosol. 10-methyl-trans-dodec-2-enoyl-ACP:NADP+ oxidoreductase (A-specific) (EC 1.3.1.0), no gene assigned.
- Malonyl-acyl-carrierprotein- + 10-methyl-dodecanoyl-ACP => CO2 + ACP + 12-methyl-3-oxo-tetra-decanoyl-ACP in the cytosol. 10-methyl-dodecanoyl-ACP:malonyl-[acyl-carrier-protein] C-acyltransferase (decarboxylating) (EC 2.3.1.0), encoded by C427_RS18520 and C427_RS11575 and C427_RS11595 and C427_RS06250.
- NADPH + H+ + 12-methyl-3-oxo-tetra-decanoyl-ACP <=> NADP + 12-methyl-3-hydroxy-tetra-decanoyl-ACP in the cytosol. 12-methyl-3-oxo-tetra-decanoyl-ACP:NADP+ oxidoreductase (EC 1.1.1.0), encoded by C427_RS19565 and C427_RS11900 and C427_RS16700 and C427_RS02505 and C427_RS10990 and C427_RS18530 and C427_RS07500 and C427_RS15475 and C427_RS01575 and C427_RS10695 and C427_RS11585.
- 12-methyl-3-hydroxy-tetra-decanoyl-ACP => H2O + 12-methyl-trans-tetra-dec-2-enoyl-ACP in the cytosol. 12-methyl-3-hydroxy-tetra-decanoyl-ACP hydro-lyase (EC 4.2.1.0), no gene assigned.
- NADH + H+ + 12-methyl-trans-tetra-dec-2-enoyl-ACP => NAD + 12-methyl-tetra-decanoyl-ACP in the cytosol. 12-methyl-trans-tetra-dec-2-enoyl-ACP:NAD+ oxidoreductase (A-specific) (EC 1.3.1.0), no gene assigned.